Glyoxylate and dicarboxylate metabolism in Bordetella holmesii ATCC 51541
Subsystem of KBase model GCF_000612485.1, a genome-scale metabolic model of Bordetella holmesii ATCC 51541. It holds 14 reactions and 18 genes.
The model file names no subsystems; reactions are grouped by the subsystem or pathway that their identifiers have in BiGG, VMH, KEGG or MetaCyc, so a group may be only a fragment of its pathway.

- NAD + Glycerate ⇌ NADH + H+ + Tartronate semialdehyde in the cytosol. (R)-Glycerate:NAD+ oxidoreductase (EC 1.1.1.60), encoded by D560_RS09635.
- Hydroxypyruvate ⇌ Tartronate semialdehyde in the cytosol. hydroxypyruvate aldose-ketose-isomerase (EC 5.3.1.22), encoded by D560_RS11345.
- NADP + Glycerate ⇌ NADPH + H+ + Tartronate semialdehyde in the cytosol. (R)-Glycerate:NADP+ oxidoreductase (EC 1.1.1.60), encoded by D560_RS09635.
- Isocitrate ⇌ Succinate + Glyoxalate in the cytosol. isocitrate glyoxylate-lyase (succinate-forming) (EC 4.1.3.1), encoded by D560_RS04625 and D560_RS13410.
- H2O + NAD + Glyoxalate ⇌ NADH + 2 H+ + Oxalate in the cytosol. aldehyde dehydrogenase (glyoxylate, NAD), encoded by D560_RS06075.
- NADP + (R)-3-Hydroxybutanoyl-CoA ⇌ NADPH + H+ + Acetoacetyl-CoA in the cytosol. (R)-3-Hydroxybutanoyl-CoA:NADP+ oxidoreductase (EC 1.1.1.36), encoded by D560_RS10985 and D560_RS08845 and D560_RS15445.
- 2 H2O2 → 2 H2O + O2 in the cytosol. hydrogen-peroxide:hydrogen-peroxide oxidoreductase (EC 1.11.1.21, 1.11.1.6), encoded by D560_RS06180.
- NAD + Tartrate ⇌ NADH + H+ + Oxaloglycolate in the cytosol. tartrate dehydrogenase (EC 1.1.1.93), encoded by D560_RS00085.
- NAD + meso-Tartrate ⇌ NADH + H+ + Oxaloglycolate in the cytosol. meso-Tartaric acid:NAD+ oxidoreductase (EC 1.1.1.93), encoded by D560_RS00085.
- H2O + 10-Formyltetrahydrofolate → Formate + H+ + Tetrahydrofolate in the cytosol. 10-Formyltetrahydrofolate amidohydrolase (EC 3.5.1.10), encoded by D560_RS04485.
- NAD + Formate → NADH + CO2 in the cytosol. Formate:NAD+ oxidoreductase (EC 1.17.1.9, 1.2.1.2), encoded by (D560_RS07780 and D560_RS07785) or D560_RS07795 or D560_RS07790 or D560_RS12965.
- 2 L-Glutamate + 2 Oxidizedferredoxin ⇌ 2-Oxoglutarate + L-Glutamine + 2 H+ + 2 Reducedferredoxin in the cytosol. L-Glutamate:ferredoxin oxidoreductase (transaminating) (EC 1.4.7.1), encoded by D560_RS11980.
- H2O + 2-Phosphoglycolate → Phosphate + Glycolate in the cytosol. 2-Phosphoglycolate phosphohydrolase (EC 3.1.3.18), encoded by D560_RS07865.
- H2O + NAD + Glycolaldehyde → NADH + 2 H+ + Glycolate in the cytosol. glycolaldehyde:NAD+ oxidoreductase (EC 1.2.1.21), no gene assigned.

Genes: D560_RS09635, D560_RS04625, D560_RS13410, D560_RS11345, D560_RS10985, D560_RS08845, D560_RS15445, D560_RS06075, D560_RS06180, D560_RS00085, D560_RS04485, D560_RS11980, D560_RS07780, D560_RS07785, D560_RS07795, D560_RS07790, D560_RS12965, D560_RS07865